EMBL GEMs Propionibacterium acidifaciens DSM 21887: Glycine and Serine Metabolism
Organism: Propionibacterium acidifaciens DSM 21887
7 reactions and 8 genes.
The model file names no subsystems; reactions are grouped by the subsystem or pathway that their identifiers have in BiGG, VMH, KEGG or MetaCyc, so a group may be only a fragment of its pathway.

- NADP+ + D-Serine ⇌ 2-Aminomalonate semialdehyde + H+ + NADPH in the cytosol. D-serine dehydrogenase, encoded by EGX94_RS04700 [WP_021798288_1].
- NADP+ + L-Serine ⇌ 2-Aminomalonate semialdehyde + H+ + NADPH in the cytosol. L-serine dehydrogenase (EC 1.1.1.276), encoded by EGX94_RS07445 [WP_021797905_1] or EGX94_RS04700 [WP_021798288_1].
- ATP + (R)-Glycerate → D-Glycerate 2-phosphate + ADP + H+ in the cytosol. Glycerate kinase (EC 2.7.1.31), encoded by WP_028707222.1.
- 3-Phospho-D-glycerate + NAD+ → 3-Phosphohydroxypyruvate + H+ + NADH in the cytosol. Phosphoglycerate dehydrogenase (EC 1.1.1.95), encoded by serA [WP_021798357_1].
- 3-Phosphohydroxypyruvate + L-Glutamate → 2-Oxoglutarate + O-Phospho-L-serine in the cytosol. Phosphoserine transaminase (EC 2.6.1.52), encoded by serC [WP_021798786_1].
- H2O + O-Phospho-L-serine → Phosphate + L-Serine in the cytosol. Phosphoserine phosphatase (L-serine) (EC 3.1.3.3), encoded by WP_028706227.1.
- NAD+ + L-Threonine → L-2-Amino-3-oxobutanoate + H+ + NADH in the cytosol. L-threonine dehydrogenase (EC 1.1.1.103), encoded by WP_028706797.1 or WP_043151063.1.